One subsystem of GFM_TBhypometabat9906_SEED_model (celawson87/reverseEcology), a genome-scale metabolic model of an organism or community that the file does not name: 9 reactions and 16 genes.
The model file names no subsystems; reactions are grouped by the subsystem or pathway that their identifiers have in BiGG, VMH, KEGG or MetaCyc, so a group may be only a fragment of its pathway.

reaction | equation | compartment | EC | gene rule | PMID
(S)-Lactate:NAD+ oxidoreductase | L-Lactate + NAD <=> H+ + Pyruvate + NADH | cytosol_0 | 1.1.1.27 | kb|g.234916.CDS.105 | -
pyruvate:thiamin diphosphate acetaldehydetransferase | H+ + Pyruvate + TPP => 2-Hydroxyethyl-ThPP + CO2 | cytosol_0 | 2.2.1.6 | kb|g.234916.CDS.7 and kb|g.234916.CDS.8 | -
2-(alpha-Hydroxyethyl)thiamine diphosphate:lipoamide | Lipoamide + 2-Hydroxyethyl-ThPP <=> S-Acetyldihydrolipoamide + TPP | cytosol_0 | 1.2.4.1 | kb|g.234916.CDS.7 and kb|g.234916.CDS.8 | -
acetyl-CoA:enzyme N6-(dihydrolipoyl)lysine S-acetyltransferase | Dihydrolipoamide + Acetyl-CoA <=> CoA + S-Acetyldihydrolipoamide | cytosol_0 | 2.3.1.12 | kb|g.234916.CDS.259 | -
ATP:pyruvate O2-phosphotransferase | ATP + Pyruvate <=> Phosphoenolpyruvate + ADP | cytosol_0 | 2.7.1.40 | kb|g.234916.CDS.173 | -
Ethanol:NAD+ oxidoreductase | Ethanol + NAD <=> H+ + NADH + Acetaldehyde | cytosol_0 | 1.1.1.1 | kb|g.234916.CDS.840 or kb|g.234916.CDS.868 or kb|g.234916.CDS.705 | -
Acetaldehyde:NAD+ oxidoreductase | H2O + NAD + Acetaldehyde => 2 H+ + NADH + Acetate | cytosol_0 | 1.2.1.3 | kb|g.234916.CDS.866 or kb|g.234916.CDS.187 or kb|g.234916.CDS.227 or kb|g.234916.CDS.388 or kb|g.234916.CDS.226 | -
Acetate:CoA ligase (AMP-forming) | H+ + ATP + Acetate + CoA <=> AMP + PPi + Acetyl-CoA | cytosol_0 | 6.2.1.1 | kb|g.234916.CDS.528 | -
2-Phospho-D-glycerate 2,3-phosphomutase | 2-Phospho-D-glycerate <=> 3-Phosphoglycerate | cytosol_0 | 5.4.2.4 | kb|g.234916.CDS.447 or kb|g.234916.CDS.268 | -

Subsystem: Glycolysis / Gluconeogenesis